A KEGG organism pathway
Organism: Ruegeria sp. YS9 (Prokaryotes > Bacteria > Alphaproteobacteria > Ruegeria)
Genes are placed on KEGG's reference pathway by orthology. The organism may not use every step.
Only part of this genome's gene assignments is listed here.

Reaction sequence 1 (genes listed for only part of it):
Step 1: Catechol => cis,cis-Muconate. Reaction R00817.
Step 2: cis,cis-Muconate <=> (S)-5-Oxo-2,5-dihydrofuran-2-acetate (R06989, EC 5.5.1.1). Catalysed by muconate cycloisomerase: NOR97_17500.
Step 3: (S)-5-Oxo-2,5-dihydrofuran-2-acetate <=> 2-Oxo-2,3-dihydrofuran-5-acetate. Reaction R06990.
Step 4: 2-Oxo-2,3-dihydrofuran-5-acetate => 3-Oxoadipate. 2-Oxo-2,3-dihydrofuran-5-acetate + H2O <=> 3-Oxoadipate (R02991, EC 3.1.1.24). Catalysed by 3-oxoadipate enol-lactonase: pcaD (NOR97_03000).

Further reactions:
Cyclohexane-1-carboxylate => trans-4-Hydroxycyclohexanecarboxylate. Cyclohexane-1-carboxylate + 2 Reduced ferredoxin + Oxygen + 2 H+ <=> trans-4-Hydroxycyclohexanecarboxylate + 2 Oxidized ferredoxin + H2O (R13327, EC 1.14.15.40). Catalysed by 3-phenylpropionate/trans-cinnamate dioxygenase ferredoxin reductase component: NOR97_14330.
3-Oxoadipyl-CoA => Succinyl-CoA + Acetyl-CoA. Succinyl-CoA + Acetyl-CoA <=> CoA + 3-Oxoadipyl-CoA (R00829, EC 2.3.1.174). Catalysed by 3-oxoadipyl-CoA thiolase: pcaF (NOR97_16840).
3-Carboxy-cis,cis-muconate => 2-Carboxy-2,5-dihydro-5-oxofuran-2-acetate. 2-Carboxy-2,5-dihydro-5-oxofuran-2-acetate <=> 3-Carboxy-cis,cis-muconate (R03307, EC 5.5.1.2). Catalysed by 3-carboxy-cis,cis-muconate cycloisomerase: NOR97_14785.
3-Hydroxypimeloyl-CoA => 3-Oxopimeloyl-CoA. 3-Hydroxypimeloyl-CoA + NAD+ <=> 3-Oxopimeloyl-CoA + NADH + H+ (R05305, EC 1.1.1.35). Catalysed by 3-hydroxyacyl-CoA dehydrogenase / enoyl-CoA hydratase / 3-hydroxybutyryl-CoA epimerase: NOR97_04260; 3-hydroxyacyl-CoA dehydrogenase: NOR97_19485.
Glutaryl-CoA => Crotonoyl-CoA. Glutaryl-CoA + Electron-transferring flavoprotein <=> Crotonoyl-CoA + Reduced electron-transferring flavoprotein + CO2 (R02488, EC 1.3.8.6). Catalysed by glutaryl-CoA dehydrogenase: NOR97_16800.
Crotonoyl-CoA => (S)-3-Hydroxybutanoyl-CoA. (S)-3-Hydroxybutanoyl-CoA <=> Crotonoyl-CoA + H2O (R03026, EC 4.2.1.17). Catalysed by 3-hydroxyacyl-CoA dehydrogenase / enoyl-CoA hydratase / 3-hydroxybutyryl-CoA epimerase: NOR97_04260.
(S)-3-Hydroxybutanoyl-CoA => Acetoacetyl-CoA. (S)-3-Hydroxybutanoyl-CoA + NADP+ <=> Acetoacetyl-CoA + NADPH + H+ (R01976, EC 1.1.1.157). Catalysed by 3-hydroxybutyryl-CoA dehydrogenase: NOR97_02745.
Acetoacetyl-CoA => Acetyl-CoA. 2 Acetyl-CoA <=> CoA + Acetoacetyl-CoA (R00238, EC 2.3.1.9). Catalysed by acetyl-CoA C-acetyltransferase: NOR97_00840, NOR97_04270, NOR97_13450, NOR97_16370.

The pathway described above: Benzoate degradation - Ruegeria sp. YS9
KEGG pathway ruy00362
Class: Metabolism > Xenobiotics biodegradation and metabolism
